modelS (sulheim/iKS1317): Membrane Lipid Metabolism
Organism: Streptomyces coelicolor A3(2)
41 reactions and 28 genes.
The model file names no subsystems; reactions are grouped by the subsystem or pathway that their identifiers have in BiGG, VMH, KEGG or MetaCyc, so a group may be only a fragment of its pathway.

- 3-Oxooctadecanoyl-CoA + CoA ⇌ Acetyl-CoA + Palmitoyl-CoA (n-C16:0CoA) in the cytoplasm. acetyl-CoA acyltransferase (hexadecanoyl-CoA) (r) (EC 2.3.1.16), encoded by SC6A5.37 [SCO6788] or 2SCG61.06c [SCO1324] or SCD35.09 [SCO4502] or SC1C3.15c [SCO6027].
- 2 Acetyl-CoA ⇌ Acetoacetyl-CoA + CoA in the cytoplasm. acetyl-CoA C-acetyltransferase (EC 2.3.1.9), encoded by SC8F4.03 [SCO5399] or SC6A5.37 [SCO6788] or 2SCG61.06c [SCO1324] or SCD35.09 [SCO4502] or SC1C3.15c [SCO6027].
- Acetoacetyl-CoA + H+ + NADH ⇌ (S)-3-Hydroxybutanoyl-CoA + NAD+ in the cytoplasm. 3-hydroxyacyl-CoA dehydrogenase (acetoacetyl-CoA) (EC 1.1.1.35), encoded by SC5F2A.15 [SCO6732].
- (S)-3-Hydroxybutanoyl-CoA ⇌ Crotonoyl-CoA + H2O in the cytoplasm. 3-hydroxyacyl-CoA dehydratase (3-hydroxybutanoyl-CoA) (EC 4.2.1.55), encoded by SC5F2A.15 [SCO6732] or SCD10.16 [SCO4384].
- Butanoyl-CoA + FAD ⇌ Crotonoyl-CoA + FADH2 in the cytoplasm. acyl-CoA dehydrogenase (butanoyl-CoA) (EC 1.3.99.3), encoded by SCI30A.11 [SCO1690] or SCO2774 or SCO6787 or SCO2779.
- Acetyl-CoA + Butanoyl-CoA ⇌ 3-Oxohexanoyl-CoA + CoA in the cytoplasm. acetyl-CoA C-acyltransferase (butanoyl-CoA) (r) (EC 2.3.1.9), encoded by SC6A5.37 [SCO6788] or 2SCG61.06c [SCO1324] or SCD35.09 [SCO4502] or SC1C3.15c [SCO6027].
- 3-Oxohexanoyl-CoA + H+ + NADH ⇌ (S)-3-Hydroxyhexanoyl-CoA + NAD+ in the cytoplasm. 3-hydroxyacyl-CoA dehydrogenase (3-oxohexanoyl-CoA) (EC 1.1.1.35), encoded by SC5F2A.15 [SCO6732].
- (S)-3-Hydroxyhexanoyl-CoA ⇌ H2O + trans-Hex-2-enoyl-CoA in the cytoplasm. 3-hydroxyacyl-CoA dehydratase (3-hydroxyhexanoyl-CoA) (EC 4.2.1.74), encoded by SC5F2A.15 [SCO6732] or SCD10.16 [SCO4384].
- FAD + Hexanoyl-CoA (n-C6:0CoA) ⇌ FADH2 + trans-Hex-2-enoyl-CoA in the cytoplasm. acyl-CoA dehydrogenase (hexanoyl-CoA) (EC 1.3.99.3), encoded by SCI30A.11 [SCO1690] or SCO2774 or SCO6787 or SCO2779.
- Acetyl-CoA + Hexanoyl-CoA (n-C6:0CoA) ⇌ 3-Oxooctanoyl-CoA + CoA in the cytoplasm. acetyl-CoA C-acyltransferase (hexanoyl-CoA) (r) (EC 2.3.1.16), encoded by SC6A5.37 [SCO6788] or 2SCG61.06c [SCO1324] or SCD35.09 [SCO4502] or SC1C3.15c [SCO6027].
- 3-Oxooctanoyl-CoA + H+ + NADH ⇌ (S)-3-Hydroxyoctanoyl-CoA + NAD+ in the cytoplasm. 3-hydroxyacyl-CoA dehydrogenase (3-oxooctanoyl-CoA) (EC 1.1.1.35), encoded by SC5F2A.15 [SCO6732].
- (S)-3-Hydroxyoctanoyl-CoA ⇌ H2O + trans-Oct-2-enoyl-CoA in the cytoplasm. 3-hydroxyacyl-CoA dehydratase (3-hydroxyoctanoyl-CoA) (EC 4.2.1.74), encoded by SC5F2A.15 [SCO6732] or SCD10.16 [SCO4384].
- FAD + Octanoyl-CoA (n-C8:0CoA) ⇌ FADH2 + trans-Oct-2-enoyl-CoA in the cytoplasm. acyl-CoA dehydrogenase (octanoyl-CoA) (EC 1.3.99.3), encoded by SCI30A.11 [SCO1690] or SCO2774 or SCO6787.
- Acetyl-CoA + Octanoyl-CoA (n-C8:0CoA) ⇌ 3-Oxodecanoyl-CoA + CoA in the cytoplasm. acetyl-CoA C-acyltransferase (octanoyl-CoA) (r) (EC 2.3.1.9), encoded by SC6A5.37 [SCO6788] or 2SCG61.06c [SCO1324] or SCD35.09 [SCO4502] or SC1C3.15c [SCO6027].
- 3-Oxodecanoyl-CoA + H+ + NADH ⇌ (S)-3-Hydroxydecanoyl-CoA + NAD+ in the cytoplasm. 3-hydroxyacyl-CoA dehydrogenase (3-oxodecanoyl-CoA) (EC 1.1.1.35), encoded by SC5F2A.15 [SCO6732].
- (S)-3-Hydroxydecanoyl-CoA ⇌ trans-Dec-2-enoyl-CoA + H2O in the cytoplasm. 3-hydroxyacyl-CoA dehydratase (3-hydroxydecanoyl-CoA) (EC 4.2.1.74), encoded by SC5F2A.15 [SCO6732] or SCD10.16 [SCO4384].
- Decanoyl-CoA (n-C10:0CoA) + FAD ⇌ trans-Dec-2-enoyl-CoA + FADH2 in the cytoplasm. acyl-CoA dehydrogenase (decanoyl-CoA) (EC 1.3.99.3), encoded by SCI30A.11 [SCO1690] or SCO2774 or SCO6787.
- Acetyl-CoA + Decanoyl-CoA (n-C10:0CoA) ⇌ 3-Oxododecanoyl-CoA + CoA in the cytoplasm. acetyl-CoA C-acyltransferase (decanoyl-CoA) (r) (EC 2.3.1.15), encoded by SC6A5.37 [SCO6788] or 2SCG61.06c [SCO1324] or SCD35.09 [SCO4502] or SC1C3.15c [SCO6027].
- 3-Oxododecanoyl-CoA + H+ + NADH ⇌ (S)-3-Hydroxydodecanoyl-CoA + NAD+ in the cytoplasm. 3-hydroxyacyl-CoA dehydrogenase (3-oxododecanoyl-CoA) (EC 1.1.1.35), encoded by SC5F2A.15 [SCO6732].
- (S)-3-Hydroxydodecanoyl-CoA ⇌ trans-Dodec-2-enoyl-CoA + H2O in the cytoplasm. 3-hydroxyacyl-CoA dehydratase (3-hydroxydodecanoyl-CoA) (EC 4.2.1.74), encoded by SC5F2A.15 [SCO6732] or SCD10.16 [SCO4384].
- Dodecanoyl-CoA (n-C12:0CoA) + FAD ⇌ trans-Dodec-2-enoyl-CoA + FADH2 in the cytoplasm. acyl-CoA dehydrogenase (dodecanoyl-CoA) (EC 1.3.99.3), encoded by SCI30A.11 [SCO1690] or SCO2774 or SCO6787.
- Acetyl-CoA + Dodecanoyl-CoA (n-C12:0CoA) ⇌ 3-Oxotetradecanoyl-CoA + CoA in the cytoplasm. acetyl-CoA C-acyltransferase (dodecanoyl-CoA) (r) (EC 2.3.1.9), encoded by SC6A5.37 [SCO6788] or 2SCG61.06c [SCO1324] or SCD35.09 [SCO4502] or SC1C3.15c [SCO6027].
- 3-Oxotetradecanoyl-CoA + H+ + NADH ⇌ (S)-3-Hydroxytetradecanoyl-CoA + NAD+ in the cytoplasm. 3-hydroxyacyl-CoA dehydrogenase (3-oxotetradecanoyl-CoA) (EC 1.1.1.35), encoded by SC5F2A.15 [SCO6732].
- (S)-3-Hydroxytetradecanoyl-CoA ⇌ H2O + trans-Tetradec-2-enoyl-CoA in the cytoplasm. 3-hydroxyacyl-CoA dehydratase (3-hydroxytetradecanoyl-CoA) (EC 4.2.1.74), encoded by SC5F2A.15 [SCO6732] or SCD10.16 [SCO4384].
- FAD + Tetradecanoyl-CoA (n-C14:0CoA) ⇌ FADH2 + trans-Tetradec-2-enoyl-CoA in the cytoplasm. acyl-CoA dehydrogenase (tetradecanoyl-CoA) (EC 1.3.99.3), encoded by SCI30A.11 [SCO1690] or SCO2774 or SCO6787.
- Tetradecenoyl-CoA (n-C14:1CoA) ⇌ trans-Tetradec-2-enoyl-CoA in the cytoplasm. 3-cis-2-trans-enoyl-CoA isomerase (EC 5.3.3.8), encoded by SC5F2A.15 [SCO6732].
- Acetyl-CoA + Tetradecanoyl-CoA (n-C14:0CoA) ⇌ 3-Oxohexadecanoyl-CoA + CoA in the cytoplasm. acetyl-CoA C-acyltransferase (tetradecanoyl-CoA) (r) (EC 2.3.1.15), encoded by SC6A5.37 [SCO6788] or 2SCG61.06c [SCO1324] or SCD35.09 [SCO4502] or SC1C3.15c [SCO6027].
- 3-Oxohexadecanoyl-CoA + H+ + NADH ⇌ (S)-3-Hydroxyhexadecanoyl-CoA + NAD+ in the cytoplasm. 3-hydroxyacyl-CoA dehydrogenase (3-oxohexadecanoyl-CoA) (EC 1.1.1.35), encoded by SC5F2A.15 [SCO6732].
- (S)-3-Hydroxyhexadecanoyl-CoA ⇌ H2O + trans-Hexadec-2-enoyl-CoA in the cytoplasm. 3-hydroxyacyl-CoA dehydratase (3-hydroxyhexadecanoyl-CoA) (EC 4.2.1.74), encoded by SC5F2A.15 [SCO6732] or SCD10.16 [SCO4384].
- FAD + Palmitoyl-CoA (n-C16:0CoA) ⇌ FADH2 + trans-Hexadec-2-enoyl-CoA in the cytoplasm. acyl-CoA dehydrogenase (hexadecanoyl-CoA) (EC 1.3.99.3), encoded by SCI30A.11 [SCO1690] or SCO2774 or SCO6787.
- Hexadecenoyl-CoA (n-C16:1CoA) ⇌ trans-Hexadec-2-enoyl-CoA in the cytoplasm. 3-cis-2-trans-enoyl-CoA isomerase (EC 5.3.3.8), encoded by SC5F2A.15 [SCO6732].
- Acetyl-CoA + ATP + Bicarbonate → ADP + H+ + Malonyl-CoA + Phosphate in the cytoplasm. acetyl-CoA carboxylase (EC 6.4.1.2), encoded by (SCC24.16 [SCO2445] or (SC1C2.16 [SCO5535] and SC1C2.17 [SCO5536])) and (SCO2777 or SCO4921 or SCO6271).
- acyl carrier protein + Malonyl-CoA ⇌ CoA + Malonyl-[acyl-carrier protein] in the cytoplasm. Malonyl-CoA-ACP transacylase (EC 2.3.1.86), encoded by SCO2387 and (acpP [SCO2389] or SCF11.29c [SCO0549] or 2SCG18.14c [SCO1267] or 2SCG18.19c [SCO1272]).
- Acetyl-ACP + H+ + Malonyl-[acyl-carrier protein] → acyl carrier protein + Acetoacetyl-ACP + CO2 in the cytoplasm. beta-ketoacyl-ACP synthase (EC 2.3.1.86), encoded by SCO0548 or (SCO2390 or SCO1266).
- acyl carrier protein + Acetyl-CoA ⇌ Acetyl-ACP + CoA in the cytoplasm. Acetyl-CoA ACP transacylase (EC 2.3.1.86), encoded by (SCO1271 or SCO2388 or SCO6564) and (acpP [SCO2389] or SCF11.29c [SCO0549] or 2SCG18.14c [SCO1267] or 2SCG18.19c [SCO1272]).
- Acetyl-CoA + H+ + Malonyl-[acyl-carrier protein] → Acetoacetyl-ACP + CO2 + CoA in the cytoplasm. beta-ketoacyl-ACP synthase (2) (EC 2.3.1.180), encoded by (SCO1271 or SCO2388 or SCO6564) and (acpP [SCO2389] or SCF11.29c [SCO0549] or 2SCG18.14c [SCO1267] or 2SCG18.19c [SCO1272]).
- H+ + Malonyl-[acyl-carrier protein] → Acetyl-ACP + CO2 in the cytoplasm. Malonyl-ACP decarboxylase (EC 4.1.1.87), encoded by SCO0548.
- FAD + Stearoyl-CoA (n-C18:0CoA) ⇌ FADH2 + trans-Octadec-2-enoyl-CoA in the cytoplasm. acyl-CoA dehydrogenase (octadecanoyl-CoA) (EC 1.3.99.3), encoded by SCI30A.11 [SCO1690] or SCO2774 or SCO6787.
- Octadecenoyl-CoA (n-C18:1CoA) ⇌ trans-Octadec-2-enoyl-CoA in the cytoplasm. 3-cis-2-trans-enoyl-CoA isomerase (EC 5.3.3.8), encoded by SC5F2A.15 [SCO6732].
- (S)-3-Hydroxyoctadecanoyl-CoA ⇌ H2O + trans-Octadec-2-enoyl-CoA in the cytoplasm. 3-hydroxyacyl-CoA dehydratase (3-hydroxyoctadecanoyl-CoA) (EC 1.2.1.41), encoded by SC5F2A.15 [SCO6732] or SCD10.16 [SCO4384].
- 3-Oxooctadecanoyl-CoA + H+ + NADH ⇌ (S)-3-Hydroxyoctadecanoyl-CoA + NAD+ in the cytoplasm. 3-hydroxyacyl-CoA dehydrogenase (3-oxooctadecanoyl-CoA) (EC 1.1.1.35), encoded by SC5F2A.15 [SCO6732].

Genes: SC8F4.03, SC6A5.37, 2SCG61.06c, SCD35.09, SC1C3.15c, SCC24.16, SC1C2.16, SC1C2.17, SCO2777, SCO4921, SCO6271, SCI30A.11, SCO2774, SCO6787, SCO2779, SCO1271, SCO2388, SCO6564, acpP, SCF11.29c, 2SCG18.14c, 2SCG18.19c, SC5F2A.15, SCD10.16, SCO0548, SCO2390, SCO1266, SCO2387